MetaCyc:GDP-mannose biosynthesis in an organism or community that the file does not name
Subsystem of Model Exported from COBRA Toolbox (emilpaulitz/PCM), a genome-scale metabolic model of an organism or community that the file does not name. It holds 7 reactions and 1 gene.

1. D-mannose-6-phosphate aldose-ketose-isomerase, EC 5.3.1.8
   2 H+, proton + D-Mannose 6-phosphate + 0.448082 prot_standard => D-Fructose 6-phosphate  (chloroplast)
   Note: Evidence and GPR from Uniprot or BRENDA

2. D-mannose-6-phosphate aldose-ketose-isomerase (reversible), EC 5.3.1.8
   D-Fructose 6-phosphate + 0.448082 prot_standard => 2 H+, proton + D-Mannose 6-phosphate  (chloroplast)
   Note: Evidence and GPR from Uniprot or BRENDA

3. GTP:alpha-D-mannose-1-phosphate guanylyltransferase, EC 2.7.7.13
   H+, proton + D-Mannose 1-phosphate + Guanosine triphosphate + 0.448082 prot_standard => Diphosphate, Pyrophosphate + GDP-mannose  (chloroplast)
   Note: Imported from aragem model, gpr from Uniprot

4. D-mannose 6-phosphate 1,6-phosphomutase, EC 5.4.2.8
   2 H+, proton + D-Mannose 6-phosphate + 0.448082 prot_standard => D-Mannose 1-phosphate  (chloroplast)
   Note: Evidence and GPR from Uniprot or BRENDA

5. D-mannose 6-phosphate 1,6-phosphomutase (reversible), EC 5.4.2.8
   D-Mannose 1-phosphate + 0.448082 prot_standard => 2 H+, proton + D-Mannose 6-phosphate  (chloroplast)
   Note: Evidence and GPR from Uniprot or BRENDA

6. alpha-D-Glucose 6-phosphate ketol-isomerase (reversible), EC 5.3.1.9
   D-Fructose 6-phosphate + 0.0239568 prot_G01040 => alpha-D-Glucose 6-phosphate  (chloroplast)
   Genes: ATAre_2_4G31440

7. alpha-D-Glucose 6-phosphate ketol-isomerase, EC 5.3.1.9
   alpha-D-Glucose 6-phosphate + 0.00467626 prot_G01040 => D-Fructose 6-phosphate  (chloroplast)
   Genes: ATAre_2_4G31440